Fatty acid biosynthesis (even-chain) in Homo sapiens
Subsystem of model_modified (SysBioChalmers/EnzymeConstrained_humanModels), a genome-scale metabolic model of Homo sapiens. It holds 30 reactions and 6 genes.

- acetyl-[ACP] + malonyl-[ACP] => [ACP] + acetoacetyl-[ACP] + CO2 in the cytosol. HMR_2152 (EC 2.3.1.85, 2.3.1.179), encoded by OXSM or FASN. PMID 11750882, 4452359, 6137188, 7567999, 7834997, 8962082.
- acetoacetyl-[ACP] + H+ + NADPH => (R)-3-hydroxybutanoyl-[ACP] + NADP+ in the cytosol. HMR_2153 (EC 2.3.1.85, 2.3.1.86, 1.1.1.100), encoded by FASN. PMID 11750882, 4452359, 6137188, 7567999, 7834997, 8962082.
- (R)-3-hydroxybutanoyl-[ACP] => but-2-enoyl-[ACP] + H2O in the cytosol. HMR_2154 (EC 2.3.1.85, 4.2.1.59), encoded by FASN. PMID 6137188, 8962082.
- but-2-enoyl-[ACP] + H+ + NADPH => butyryl-[ACP] + NADP+ in the cytosol. HMR_2155 (EC 2.1.3.85, 1.3.1.39), encoded by PECR or MECR or FASN.
- butyryl-[ACP] + malonyl-[ACP] => [ACP] + 3-oxohexanoyl-[ACP] + CO2 in the cytosol. HMR_2156 (EC 2.3.1.85, 2.3.1.41, 2.3.1.179), encoded by OXSM or FASN. PMID 11750882, 4452359, 6137188, 7567999, 7834997, 8962082.
- 3-oxohexanoyl-[ACP] + H+ + NADPH => D-3-hydroxyhexanoyl-[ACP] + NADP+ in the cytosol. HMR_2157 (EC 2.3.1.85, 2.3.1.86, 1.1.1.100), encoded by FASN. PMID 11750882, 4452359, 6137188, 7567999, 7834997, 8962082.
- D-3-hydroxyhexanoyl-[ACP] => (2E)-hexenoyl-[ACP] + H2O in the cytosol. HMR_2158 (EC 2.3.1.85, 4.2.1.59), encoded by FASN. PMID 7567999.
- (2E)-hexenoyl-[ACP] + H+ + NADPH => hexanoyl-[ACP] + NADP+ in the cytosol. HMR_2159 (EC 2.3.1.85, 1.3.1.39), encoded by FASN. PMID 7567999.
- hexanoyl-[ACP] + malonyl-[ACP] => [ACP] + 3-oxooctanoyl-[ACP] + CO2 in the cytosol. HMR_2160 (EC 2.3.1.85, 2.3.1.41, 2.3.1.179), encoded by OXSM or FASN. PMID 11750882, 4452359, 6137188, 7567999, 7834997, 8962082.
- 3-oxooctanoyl-[ACP] + H+ + NADPH => (R)-3-hydroxyoctanoyl-[ACP] + NADP+ in the cytosol. HMR_2161 (EC 2.3.1.85, 2.3.1.86, 1.1.1.100), encoded by FASN. PMID 11750882, 4452359, 6137188, 7567999, 7834997, 8962082.
- (R)-3-hydroxyoctanoyl-[ACP] => (2E)-octenoyl-[ACP] + H2O in the cytosol. HMR_2162 (EC 2.3.1.85, 4.2.1.59), encoded by FASN. PMID 7567999.
- (2E)-octenoyl-[ACP] + H+ + NADPH => NADP+ + octanoyl-[ACP] in the cytosol. HMR_2163 (EC 2.3.1.85, 1.3.1.39), encoded by FASN. PMID 7567999.
- malonyl-[ACP] + octanoyl-[ACP] => [ACP] + 3-oxodecanoyl-[ACP] + CO2 in the cytosol. HMR_2164 (EC 2.3.1.85, 2.3.1.41, 2.3.1.179), encoded by OXSM or FASN. PMID 11750882, 4452359, 6137188, 7567999, 7834997, 8962082.
- 3-oxodecanoyl-[ACP] + H+ + NADPH => (R)-3-hydroxydecanoyl-[ACP] + NADP+ in the cytosol. HMR_2165 (EC 2.3.1.85, 2.3.1.86, 1.1.1.100), encoded by FASN. PMID 11750882, 4452359, 6137188, 7567999, 7834997, 8962082.
- (R)-3-hydroxydecanoyl-[ACP] => (2E)-decenoyl-[ACP] + H2O in the cytosol. HMR_2166 (EC 2.3.1.85, 4.2.1.59), encoded by FASN. PMID 7567999.
- (2E)-decenoyl-[ACP] + H+ + NADPH => decanoyl-[ACP] + NADP+ in the cytosol. HMR_2167 (EC 2.3.1.85, 1.3.1.39), encoded by FASN. PMID 7567999.
- decanoyl-[ACP] + malonyl-[ACP] => [ACP] + 3-oxododecanoyl-[ACP] + CO2 in the cytosol. HMR_2168 (EC 2.3.1.85, 2.3.1.41, 2.3.1.179), encoded by OXSM or FASN. PMID 11750882, 4452359, 6137188, 7567999, 7834997, 8962082.
- 3-oxododecanoyl-[ACP] + H+ + NADPH => D-3-hydroxydodecanoyl-[ACP] + NADP+ in the cytosol. HMR_2169 (EC 2.3.1.85, 2.3.1.86, 1.1.1.100), encoded by FASN. PMID 11750882, 4452359, 6137188, 7567999, 7834997, 8962082.
- D-3-hydroxydodecanoyl-[ACP] => (2E)-dodecenoyl-[ACP] + H2O in the cytosol. HMR_2170 (EC 2.3.1.85, 4.2.1.59), encoded by FASN. PMID 7567999.
- (2E)-dodecenoyl-[ACP] + H+ + NADPH => dodecanoyl-[ACP] + NADP+ in the cytosol. HMR_2171 (EC 2.3.1.85, 1.3.1.39), encoded by FASN. PMID 7567999.
- dodecanoyl-[ACP] + malonyl-[ACP] => [ACP] + 3-oxotetradecanoyl-[ACP] + CO2 in the cytosol. HMR_2173 (EC 2.3.1.85, 2.3.1.41, 2.3.1.179), encoded by OXSM or FASN. PMID 11750882, 4452359, 6137188, 7567999, 7834997, 8962082.
- 3-oxotetradecanoyl-[ACP] + H+ + NADPH => HMA + NADP+ in the cytosol. HMR_2174 (EC 2.3.1.85, 2.3.1.86, 1.1.1.100), encoded by FASN. PMID 11750882, 4452359, 6137188, 7567999, 7834997, 8962082.
- HMA => (2E)-tetradecenoyl-[ACP] + H2O in the cytosol. HMR_2175 (EC 2.3.1.85, 4.2.1.59), encoded by FASN. PMID 7567999.
- (2E)-tetradecenoyl-[ACP] + H+ + NADPH => NADP+ + tetradecanoyl-[ACP] in the cytosol. HMR_2176 (EC 2.3.1.85, 1.3.1.39), encoded by FASN. PMID 7567999.
- malonyl-[ACP] + tetradecanoyl-[ACP] => [ACP] + 3-oxohexadecanoyl-[ACP] + CO2 in the cytosol. HMR_2178 (EC 2.3.1.85, 2.3.1.41, 2.3.1.179), encoded by OXSM or FASN. PMID 11750882, 4452359, 6137188, 7567999, 7834997, 8962082.
- 3-oxohexadecanoyl-[ACP] + H+ + NADPH => (R)-3-hydroxypalmitoyl-[ACP] + NADP+ in the cytosol. HMR_2179 (EC 2.3.1.85, 2.3.1.86, 1.1.1.100), encoded by FASN. PMID 11750882, 4452359, 6137188, 7567999, 7834997, 8962082.
- (R)-3-hydroxypalmitoyl-[ACP] => (2E)-hexadecenoyl-[ACP] + H2O in the cytosol. HMR_2180 (EC 2.3.1.85, 4.2.1.59), encoded by FASN. PMID 7567999.
- (2E)-hexadecenoyl-[ACP] + H+ + NADPH => hexadecanoyl-[ACP] + NADP+ in the cytosol. HMR_2181 (EC 2.3.1.85, 1.3.1.39), encoded by FASN. PMID 7567999.
- acetyl-CoA + ATP + HCO3- => ADP + H+ + malonyl-CoA + Pi in the cytosol. HMR_4156 (EC 6.4.1.2), encoded by ACACB or ACACA. PMID 7732023, 16854592, 18455495, 10677481, 16721829, 17126822, 235695, 24055, 6116153, 6116159, 6116163, 6138355, 9099716.
- acetyl-CoA + ATP + HCO3- => ADP + H+ + malonyl-CoA + Pi in the mitochondria. HMR_4295 (EC 6.4.1.2), encoded by ACACB. PMID 10677481, 16721829, 17126822, 235695, 24055, 6116153, 6116159, 6116163, 6138355, 7732023, 9099716.

Genes: OXSM, FASN, PECR, MECR, ACACB, ACACA